A KEGG organism pathway
Organism: Pseudomonas aeruginosa NCGM2.S1 (Prokaryotes > Bacteria > other Gammaproteobacteria > Pseudomonas)
Projected from a reference pathway through KEGG orthologs, so not all of it need apply to this organism.

## Reactions
L-Methionine => S-Adenosyl-L-methionine. Orthophosphate + Diphosphate + S-Adenosyl-L-methionine <=> ATP + L-Methionine + H2O (R00177, EC 2.5.1.6). Catalysed by S-adenosylmethionine synthetase: metK (NCGM2_5648).
cis-beta-D-Glucosyl-2-hydroxycinnamate => cis-2-Hydroxycinnamate. cis-beta-D-Glucosyl-2-hydroxycinnamate + H2O <=> cis-2-Hydroxycinnamate + D-Glucose (R04998, EC 3.2.1.21). Catalysed by beta-glucosidase: bglX (NCGM2_2625); beta-glucosidase: NCGM2_0593.
3-Dehydroshikimate => 3,5-Dehydroshikimate. 3-Dehydroshikimate + NADP+ <=> 3,5-Dehydroshikimate + NADPH + H+ (R12885, EC 1.1.1.25). Catalysed by shikimate dehydrogenase: aroE (NCGM2_0024).

This pathway is Biosynthesis of various plant secondary metabolites - Pseudomonas aeruginosa NCGM2.S1.
KEGG pathway pnc00999
Class: Metabolism > Biosynthesis of other secondary metabolites
